2702.499 (emmamglass/bacterialvaginosis_interactions): Porphyrin and chlorophyll metabolism
Organism: Gardnerella vaginalis
8 reactions and 10 genes.
The model file names no subsystems; reactions are grouped by the subsystem or pathway that their identifiers have in BiGG, VMH, KEGG or MetaCyc, so a group may be only a fragment of its pathway.
The model names genes by KEGG entries, such as kal:KALB_1452. These are probably homologs, not this organism's own genes.

1. Anaerobic Cobalt Chelatase (rxn37661_c), EC 4.99.1.3
   Co2+ + Sirohydrochlorin <=> Cobalt-precorrin 2 + 2 H+  (cytosol)
   Genes: kal:KALB_1452

2. Magnesium-protoporphyrin IX chelatase (rxn38539_c), EC 6.6.1.1
   Mg + Protoporphyrin + H2O + ATP <=> Mg-protoporphyrin IX + ADP + Phosphate + 3 H+  (cytosol)
   Genes: mka:MK0192 or ssan:NX02_18490

3. adenosylcobyric acid synthase (glutamine-hydrolysing) (rxn03540_c), EC 6.3.5.10
   Adenosyl cobyrinate diamide + 4 H2O + 4 ATP + 4 L-Glutamine <=> Adenosylcobyric acid + 4 ADP + 4 Phosphate + 4 L-Glutamate + 4 H+  (cytosol)
   Genes: dor:Desor_2793

4. CobT (rxn38087_c), EC 2.4.2.21
   Nicotinate ribonucleotide + Dimethylbenzimidazole <=> Niacin + alpha-Ribazole 5'-phosphate + H+  (cytosol)
   Genes: bpsa:BBU_1201

5. alpha-ribazole 5-phosphate phosphatase (rxn03150_c), EC 3.1.3.73
   H2O + alpha-Ribazole 5'-phosphate => alpha-Ribazole + Phosphate  (cytosol)
   Genes: cjk:jk0669

6. Coproporphyrinogen-Iii:S-Adenosyl-L-Methionine Oxidoreductase(Decarboxylating) (rxn32318_c), EC 1.3.98.3, 1.3.99.22
   CoproporphyrinogenIII + 2 S-Adenosyl-L-methionine <=> ProtoporphyrinogenIX + 2 5'-Deoxyadenosine + 2 CO2 + 2 L-Methionine  (cytosol)
   Genes: dfo:Dform_00671

7. S-Adenosyl-L-Methionine:Cobalt-Precorrin-5B (C1)-Methyltransferase (rxn07587_c), EC 2.1.1.195
   Cobalt-precorrin 5B + S-Adenosyl-L-methionine <=> Cobalt-precorrin 6 + S-Adenosyl-homocysteine + H+  (cytosol)
   Genes: fpra:CG447_11805 or pth:PTH_0951

8. (S)-4-Amino-5-oxopentanoate 4,5-aminomutase (rxn38136_c), EC 5.4.3.8
   L-Glutamate1-semialdehyde <=> 5-Aminolevulinate  (cytosol)
   Genes: ckp:ckrop_1905

Genes: kal:KALB_1452, mka:MK0192, ssan:NX02_18490, dor:Desor_2793, bpsa:BBU_1201, dfo:Dform_00671, fpra:CG447_11805, pth:PTH_0951, cjk:jk0669, ckp:ckrop_1905